filtered-Reactions.tbl (DriesClose/Validation-PaRMMoSaHN): octanoyl-[acyl-carrier protein] biosynthesis (mitochondria, yeast)
Organism: an organism or community that the file does not name
36 reactions and 6 genes.

reaction | equation | compartment | EC | gene rule | PMID
rxn05329_c0: (3R)-3-Hydroxybutanoyl-[acyl-carrier-protein] hydro-lyase | (R)-3-Hydroxybutanoyl-[acyl-carrier protein] -> H2O + But-2-enoyl-[acyl-carrier protein] | cytosol | 4.2.1.59, 4.2.1.58, 4.2.1.60, 4.2.1.61 | MAHDIM_03190 or MAHDIM_04635 | -
rxn07981_c0: 3-hydroxyacyl-[acyl-carrier-protein] dehydratase (n-C4:0) | (R)-3-Hydroxyacyl-[acyl-carrier protein] <-> H2O + But-2-enoyl-[acyl-carrier protein] | cytosol | 4.2.1.59, 4.2.1.58, 4.2.1.60, 4.2.1.61 | MAHDIM_03190 or MAHDIM_04635 | -
rxn05330_c0: (3R)-3-Hydroxybutanoyl-[acyl-carrier-protein] hydro-lyase | D-3-Hydroxyhexanoyl-[acp] <-> H2O + (2E)-Hexenoyl-[acp] | cytosol | 4.2.1.59, 4.2.1.58, 4.2.1.60, 4.2.1.61 | MAHDIM_03190 or MAHDIM_04390 or MAHDIM_04635 | -
rxn05357_c0: Hexanoyl-[acyl-carrier protein]:oxoacyl- and enoyl-reducing and thioester-hydrolysing) | H+ + NADPH + (2E)-Hexenoyl-[acp] -> NADP + Hexanoyl-ACP | cytosol | 1.3.1.10, 1.3.1.104, 1.3.1.39 | MAHDIM_03195 or MAHDIM_04390 | -
rxn05350_c0: hexanoyl-[acyl-carrier protein]:malonyl-[acyl-carrier-protein] C-acyltransferase (decarboxylating) | H+ + Hexanoyl-ACP + Malonyl-acyl-carrierprotein- -> CO2 + 3-oxooctanoyl-acp + ACP | cytosol | 2.3.1.180 | MAHDIM_04390 or MAHDIM_04605 or MAHDIM_04625 | -
rxn05332_c0: (3R)-3-Hydroxypalmitoyl-[acyl-carrier-protein] hydro-lyase | R-3-hydroxypalmitoyl-acyl-carrierprotein- <-> H2O + (2E)-Hexadecenoyl-[acp] | cytosol | 4.2.1.59, 4.2.1.58, 4.2.1.60, 4.2.1.61 | MAHDIM_03190 or MAHDIM_04390 or MAHDIM_04635 | -
rxn08393_c0: trans hexadecenoyl-[acp] reductase (NADPH, B-specific) | H+ + NADPH + (2E)-Hexadecenoyl-[acp] <-> NADP + Palmitoyl-ACP | cytosol | 1.3.1.10, 1.3.1.104, 1.3.1.39 | MAHDIM_03195 | -
rxn08001_c0: 3-oxoacyl-[acyl-carrier-protein] synthase (n-C18:0) | H+ + Malonyl-acyl-carrierprotein- + Palmitoyl-ACP -> CO2 + ACP + 3-Oxooctadecanoyl-[acyl-carrier protein] | cytosol | 2.3.1.179, 2.3.1.41 | MAHDIM_04625 | -
rxn05333_c0: (3R)-3-Hydroxybutanoyl-[acyl-carrier-protein] hydro-lyase | (R)-3-Hydroxydecanoyl-[acyl-carrier protein] <-> H2O + (2E)-Decenoyl-[acp] | cytosol | 4.2.1.59, 4.2.1.58, 4.2.1.60, 4.2.1.61 | MAHDIM_03190 or MAHDIM_04390 or MAHDIM_04635 | -
rxn05334_c0: (3R)-3-Hydroxybutanoyl-[acyl-carrier-protein] hydro-lyase | (R)-3-Hydroxyoctanoyl-[acyl-carrier protein] -> H2O + (2E)-Octenoyl-[acp] | cytosol | 4.2.1.59, 4.2.1.58, 4.2.1.60, 4.2.1.61 | MAHDIM_03190 or MAHDIM_04390 or MAHDIM_04635 | -
rxn05352_c0: Octanoyl-[acyl-carrier protein]:malonyl-CoA C-acyltransferase(decarboxylating, oxoacyl- and enoyl-reducing and thioester-hydrolysing) | H+ + NADPH + (2E)-Octenoyl-[acp] -> NADP + Octanoyl-ACP | cytosol | 1.3.1.10, 1.3.1.104, 1.3.1.39 | MAHDIM_03195 or MAHDIM_04390 | -
rxn05343_c0: Octanoyl-[acyl-carrier protein]:malonyl-[acyl-carrier-protein] C-acyltransferase (decarboxylating) | H+ + Octanoyl-ACP + Malonyl-acyl-carrierprotein- -> CO2 + 3-oxodecanoyl-acp + ACP | cytosol | 2.3.1.180 | MAHDIM_04390 or MAHDIM_04605 or MAHDIM_04625 | -
rxn05335_c0: (3R)-3-Hydroxypalmitoyl-[acyl-carrier-protein] hydro-lyase | HMA <-> H2O + (2E)-Tetradecenoyl-[acp] | cytosol | 4.2.1.59, 4.2.1.58, 4.2.1.60, 4.2.1.61 | MAHDIM_03190 or MAHDIM_04390 or MAHDIM_04635 | -
rxn05344_c0: Tetradecanoyl-[acyl-carrier protein]:malonyl-[acyl-carrier-protein] C-acyltransferase (decarboxylating) | H+ + Myristoyl-ACP + Malonyl-acyl-carrierprotein- -> CO2 + 3-oxohexadecanoyl-acp + ACP | cytosol | 2.3.1.180 | MAHDIM_04390 or MAHDIM_04605 or MAHDIM_04625 | -
rxn05346_c0: butyryl-[acyl-carrier protein]:malonyl-[acyl-carrier-protein] C-acyltransferase (decarboxylating) | H+ + Butyryl-ACP + Malonyl-acyl-carrierprotein- -> CO2 + 3-Oxohexanoyl-[acp] + ACP | cytosol | 2.3.1.180 | MAHDIM_04390 or MAHDIM_04605 or MAHDIM_04625 | -
rxn05348_c0: Decanoyl-[acyl-carrier protein]:malonyl-[acyl-carrier-protein] C-acyltransferase (decarboxylating) | H+ + Decanoyl-ACP + Malonyl-acyl-carrierprotein- -> CO2 + 3-oxododecanoyl-acp + ACP | cytosol | 2.3.1.180 | MAHDIM_04390 or MAHDIM_04605 or MAHDIM_04625 | -
rxn05355_c0: Dodecanoyl-[acyl-carrier protein]: malonyl-CoA C-acyltransferase(decarboxylating, oxoacyl- and enoyl-reducing and thioester-hydrolysing) | H+ + NADPH + (2E)-Dodecenoyl-[acp] -> NADP + Dodecanoyl-ACP | cytosol | 1.3.1.10, 1.3.1.104, 1.3.1.39 | MAHDIM_03195 or MAHDIM_04390 | -
rxn05345_c0: dodecanoyl-[acyl-carrier-protein]:malonyl-[acyl-carrier-protein] C-acyltransferase (decarboxylating) | H+ + Dodecanoyl-ACP + Malonyl-acyl-carrierprotein- -> CO2 + 3-oxotetradecanoyl-acp + ACP | cytosol | 2.3.1.180 | MAHDIM_04390 or MAHDIM_04605 or MAHDIM_04625 | -
rxn05995_c0: Acyl-[acyl-carrier protein]:NADP+ oxidoreductase (A-specific) | H+ + NADPH + trans-2,3-Dehydroacyl-[acyl-carrier protein] -> NADP + Acyl-[acyl-carrier protein] | cytosol | 1.3.1.10, 1.3.1.104, 1.3.1.39 | MAHDIM_03195 | -
rxn06698_c0: (3R)-3-Hydroxypalmitoyl-[acyl-carrier protein] hydro-lyase | R-3-hydroxypalmitoyl-acyl-carrierprotein- <-> H2O + 2-Hexadecenoyl-[acyl-carrier protein] | cytosol | 4.2.1.59, 4.2.1.58, 4.2.1.60, 4.2.1.61 | MAHDIM_03190 or MAHDIM_04635 | -
rxn07976_c0: 3-hydroxyacyl-[acyl-carrier-protein] dehydratase (n-C12:1) | (R)-3-hydroxy-cis-dodec-5-enoyl-[acyl-carrier protein] -> H2O + trans-3-cis-5-dodecenoyl-[acyl-carrier protein] | cytosol | 4.2.1.59, 4.2.1.58, 4.2.1.60, 4.2.1.61 | MAHDIM_03190 or MAHDIM_04635 | -
rxn07977_c0: 3-hydroxyacyl-[acyl-carrier-protein] dehydratase (n-C14:1) | (R)-3-hydroxy-cis-myristol-7-eoyl-[acyl-carrier protein] -> H2O + trans-3-cis-7-myristoleoyl-[acyl-carrier protein] | cytosol | 4.2.1.59, 4.2.1.58, 4.2.1.60, 4.2.1.61 | MAHDIM_03190 or MAHDIM_04635 | -
rxn07978_c0: 3-hydroxyacyl-[acyl-carrier-protein] dehydratase (n-C16:1) | (R)-3-hydroxy-cis-palm-9-eoyl-[acyl-carrier protein] -> H2O + trans-3-cis-9-palmitoleoyl-[acyl-carrier protein] | cytosol | 4.2.1.59, 4.2.1.58, 4.2.1.60, 4.2.1.61 | MAHDIM_03190 or MAHDIM_04635 | -
rxn07979_c0: 3-hydroxyacyl-[acyl-carrier-protein] dehydratase (n-C18:0) | R-3-Hydroxyoctadecanoyl-acyl-carrierprotein- -> H2O + trans-octadec-2-enoyl-[acyl-carrier protein] | cytosol | 4.2.1.59, 4.2.1.58, 4.2.1.60, 4.2.1.61 | MAHDIM_03190 or MAHDIM_04635 | -
rxn07980_c0: 3-hydroxyacyl-[acyl-carrier-protein] dehydratase (n-C18:1) | (R)-3-hydroxy-cis-vacc-11-enoyl-[acyl-carrier protein] -> H2O + trans-3-cis-11-vacceoyl-[acyl-carrier protein] | cytosol | 4.2.1.59, 4.2.1.58, 4.2.1.60, 4.2.1.61 | MAHDIM_03190 or MAHDIM_04635 | -
rxn07997_c0: 3-oxoacyl-[acyl-carrier-protein] synthase (n-C12:1) | H+ + Malonyl-acyl-carrierprotein- + cis-dec-3-enoyl-[acyl-carrier protein] -> CO2 + ACP + 3-oxo-cis-dodec-5-enoyl-[acyl-carrier protein] | cytosol | 2.3.1.179, 2.3.1.41 | MAHDIM_04625 | -
rxn07998_c0: 3-oxoacyl-[acyl-carrier-protein] synthase (n-C14:1) | H+ + Malonyl-acyl-carrierprotein- + cis-dodec-5-enoyl-[acyl-carrier protein] -> CO2 + ACP + 3-oxo-cis-myristol-7-eoyl-[acyl-carrier protein] | cytosol | 2.3.1.179, 2.3.1.41 | MAHDIM_04625 | -
rxn08000_c0: 3-oxoacyl-[acyl-carrier-protein] synthase (n-C16:1) | H+ + Malonyl-acyl-carrierprotein- + Tetradecenoyl-ACP -> CO2 + ACP + 3-oxo-cis-palm-9-eoyl-[acyl-carrier protein] | cytosol | 2.3.1.179, 2.3.1.41 | MAHDIM_04625 | -
rxn08002_c0: 3-oxoacyl-[acyl-carrier-protein] synthase (n-C18:1) | H+ + Malonyl-acyl-carrierprotein- + Hexadecenoyl-ACP -> CO2 + ACP + 3-oxo-cis-vacc-11-enoyl-[acyl-carrier protein] | cytosol | 2.3.1.179, 2.3.1.41 | MAHDIM_04625 | -
rxn13667_c0: b-ketoacyl synthetase (Iso-C14:0) | 12 H+ + 8 NADPH + 4 Malonyl-acyl-carrierprotein- + Iso-C6:0 ACP -> 4 H2O + 4 CO2 + 8 NADP + 4 ACP + Iso-C14:0 ACP | cytosol | 2.3.1.179, 2.3.1.41 | MAHDIM_04625 | -
rxn13668_c0: b-ketoacyl synthetase (Iso-C15:0) | 12 H+ + 8 NADPH + 4 Malonyl-acyl-carrierprotein- + Iso-C7:0 ACP -> 4 H2O + 4 CO2 + 8 NADP + 4 ACP + iso-C15:0 ACP | cytosol | 2.3.1.179, 2.3.1.41 | MAHDIM_04625 | -
rxn13669_c0: b-ketoacyl synthetase (C15:0) | 15 H+ + 10 NADPH + 5 Malonyl-acyl-carrierprotein- + Fatty Acid (n-C5:0 ACP) -> 5 H2O + 5 CO2 + 10 NADP + 5 ACP + pentadecanoyl-ACP (n-C15:0ACP) | cytosol | 2.3.1.179, 2.3.1.41 | MAHDIM_04625 | -
rxn13671_c0: b-ketoacyl synthetase (Iso-C16:0) | 15 H+ + 10 NADPH + 5 Malonyl-acyl-carrierprotein- + Iso-C6:0 ACP -> 5 H2O + 5 CO2 + 10 NADP + 5 ACP + Iso-C16:0 ACP | cytosol | 2.3.1.179, 2.3.1.41 | MAHDIM_04625 | -
rxn13673_c0: b-ketoacyl synthetase (C17:0) | 18 H+ + 12 NADPH + 6 Malonyl-acyl-carrierprotein- + Fatty Acid (n-C5:0 ACP) -> 6 H2O + 6 CO2 + 12 NADP + 6 ACP + heptadecanoyl-ACP (n-C17:0ACP) | cytosol | 2.3.1.179, 2.3.1.41 | MAHDIM_04625 | -
rxn27984_c0: MALONYL-ACPDECARBOX-RXN | H+ + Malonyl-acyl-carrierprotein- -> CO2 + Acetyl-ACP | cytosol | 2.3.1.179, 2.3.1.41 | MAHDIM_04625 | -
rxn05347_c0: Acyl-[acyl-carrier-protein]:malonyl-[acyl-carrier-protein] C-acyltransferase (decarboxylating) | H+ + Malonyl-acyl-carrierprotein- + Acetyl-ACP -> CO2 + Acetoacetyl-ACP + ACP | cytosol | 2.3.1.180 | MAHDIM_04390 or MAHDIM_04605 or MAHDIM_04625 | -

Genes: MAHDIM_03190, MAHDIM_04635, MAHDIM_04390, MAHDIM_04605, MAHDIM_04625, MAHDIM_03195